One subsystem of Path2Models BMID000000140858, a genome-scale metabolic model of Schizosaccharomyces pombe (strain 972 / ATCC 24843): 3 reactions and 6 genes.
The model assigns no subsystems; reactions are grouped by the KEGG pathway of their KEGG reaction, so a group may be only a fragment of its pathway. Arrows are two-way because the pipeline did not curate directions.

reaction | equation | compartment | EC | gene rule | PMID
L-glutamate:NAD+ oxidoreductase (deaminating) | H2O + NAD(+) + L-glutamate <-> H(+) + NADH(2-) + NH4(+) + 2-oxoglutarate | intracellular | 1.4.1.2, 1.4.1.3, 1.4.1.4 | gdh2 [SPCC132_04c] or gdh1 [SPCC622_12c] or glt1 [SPAPB1E7_07] | -
L-Alanine:NAD+ oxidoreductase (deaminating) | H2O + L-alanine zwitterion + NAD(+) <-> H(+) + NADH(2-) + NH4(+) + pyruvate | intracellular | 1.4.1.1 | alt1 [SPBC582_08] | -
(5-L-glutamyl)-peptide:taurine 5-glutamyltransferase | taurine + (5-L-Glutamyl)-peptide <-> a peptide + 5-Glutamyl-taurine | intracellular | 2.3.2.2 | ggt2 [SPAC56E4_06c] or ggt1 [SPAC664_09] | -

Genes: gdh2, gdh1, glt1, ggt2, ggt1, alt1

Subsystem: Taurine and hypotaurine metabolism